Nucleotide metabolism - Geodermatophilus sp. DSM 44513
KEGG pathway geod01232
Organism: Geodermatophilus sp. DSM 44513
Projected from a reference pathway through KEGG orthologs, so not all of it need apply to this organism.
Only part of this genome's gene assignments is listed here.
Class: Pathway map

Reactions
Hypoxanthine => IMP. IMP + Diphosphate <=> Hypoxanthine + 5-Phospho-alpha-D-ribose 1-diphosphate (R01132, EC 2.4.2.8). Catalysed by hypoxanthine phosphoribosyltransferase: hpt (RTG05_02920).
Guanine => GMP. GMP + Diphosphate <=> Guanine + 5-Phospho-alpha-D-ribose 1-diphosphate (R01229, EC 2.4.2.8). Catalysed by hypoxanthine phosphoribosyltransferase: hpt.
dCTP => dUTP. dCTP + H2O <=> dUTP + Ammonia (R02325, EC 3.5.4.13). Catalysed by dCTP deaminase: dcd (RTG05_20710).
Xanthine => Xanthosine 5'-phosphate. Xanthosine 5'-phosphate + Diphosphate <=> Xanthine + 5-Phospho-alpha-D-ribose 1-diphosphate (R02142, EC 2.4.2.8). Catalysed by hypoxanthine phosphoribosyltransferase: hpt.
